Organism: Roseburia inulinivorans DSM 16841
Category: Metabolite Pathway / Metabolic
Propagated by homology from SMP0001764

Summary:
Phospholipids are membrane components in E. coli. The major phospholipids of E. coli are phosphatidylethanolamine, phosphatidylglycerol, and cardiolipin. All phospholipids contain sn-glycerol-3-phosphate esterified with fatty acids at the sn-1 and sn-2 positions. The reaction starts from a glycerone phosphate (dihydroxyacetone phosphate) produced in glycolysis. The glycerone phosphate is transformed into an sn-glycerol 3-phosphate (glycerol 3 phosphate) by NADPH-driven glycerol-3-phosphate dehydrogenase. sn-Glycerol 3-phosphate is transformed to a 1-acyl-sn-glycerol 3-phosphate (lysophosphatidic acid). This can be achieved by an sn-glycerol-3-phosphate acyltransferase that interacts either with a long-chain acyl-CoA or with an acyl-[acp]. The 1-acyl-sn-glycerol 3-phosphate is transformed into a 1,2-diacyl-sn-glycerol 3-phosphate (phosphatidic acid) through a 1-acylglycerol-3-phosphate O-acyltransferase. This compound is then converted into a CPD-diacylglycerol through a CTP phosphatidate cytididyltransferase. CPD-diacylglycerol can be transformed either into an L-1-phosphatidylserine or an L-1-phosphatidylglycerol-phosphate through a phosphatidylserine synthase or a phosphatidylglycerophosphate synthase, respectively. The L-1-phosphatidylserine transforms into L-1-phosphatidylethanolamine through a phosphatidylserine decarboxylase. On the other hand, L-1-phosphatidylglycerol-phosphate gets transformed into an L-1-phosphatidyl-glycerol through a phosphatidylglycerophosphatase. These 2 products combine to produce a cardiolipin and an ethanolamine. The L-1 phosphatidyl-glycerol can also interact with cardiolipin synthase resulting in a glycerol and a cardiolipin.

Pathway: Phospholipid Biosynthesis CL(10:0/15:0/10:0/15:0) (SMP0554783)